272947.5 (emmamglass/PATHGENN): Metabolism of xenobiotics by cytochrome P450
Organism: Rickettsia prowazekii str. Madrid E
19 reactions and 1 gene.
The model file names no subsystems; reactions are grouped by the subsystem or pathway that their identifiers have in BiGG, VMH, KEGG or MetaCyc, so a group may be only a fragment of its pathway.
Identifiers like rpr:RP490 are KEGG genes, often of other species, which seem to stand in for this genome's matching genes.

reaction | equation | compartment | EC | gene rule | PMID
glutathione-S-transferase | GSH + 2,3-Epoxyaflatoxin B1 <-> Aflatoxin B1exo-8,9-epoxide-GSH | cytosol | 2.5.1.18 | rpr:RP490 | -
1,1-Dichloroethylene-Epoxide:Glutathione S-(Chloroepoxyethyl)Transferase [2-(S-Glutathionyl)Acetyl-Chloride-Forming] | 2,2-Dichlorooxirane + GSH <-> 2-(S-Glutathionyl)acetyl chloride + Cl- + H+ | cytosol | 2.5.1.18 | rpr:RP490 | -
Trichloroethene:Glutathione S-(1,2-Dichlorovinyl)Transferase | TCE + GSH <-> DCVG + H+ + Cl- | cytosol | 2.5.1.18 | rpr:RP490 | -
2-(S-Glutathionyl)Acetyl-Chloride:Glutathione 2-(S-Glutathionyl)Acetyltransferase | GSH + 2-(S-Glutathionyl)acetyl chloride <-> 2-(S-Glutathionyl)acetyl glutathione + H+ + Cl- | cytosol | 2.5.1.18 | rpr:RP490 | -
Chloroacetyl-Chloride:Glutathione S-Chloroacetyltransferase | Chloroacetyl chloride + GSH <-> S-(2-Chloroacetyl)glutathione + H+ + Cl- | cytosol | 2.5.1.18 | rpr:RP490 | -
1-Nitro-5-Hydroxy-6-Glutathionyl-5,6-Dihydronaphthalene Glutathione-Lyase (Epoxide-Forming) | 1-Nitronaphthalene-5,6-oxide + GSH <-> 1-Nitro-5-hydroxy-6-glutathionyl-5,6-dihydronaphthalene | cytosol | 2.5.1.18 | rpr:RP490 | -
1-Nitro-7-Hydroxy-8-Glutathionyl-7,8-Dihydronaphthalene Glutathione-Lyase (Epoxide-Forming) | 1-Nitronaphthalene-7,8-oxide + GSH <-> 1-Nitro-7-hydroxy-8-glutathionyl-7,8-dihydronaphthalene | cytosol | 2.5.1.18 | rpr:RP490 | -
2,3-Dihydro-2-S-Glutathionyl-3-Hydroxy Bromobenzene Glutathione-Lyase (Epoxide-Forming) | Bromobenzene-2,3-oxide + GSH <-> 2,3-Dihydro-2-S-glutathionyl-3-hydroxy bromobenzene | cytosol | 2.5.1.18 | rpr:RP490 | -
7,8-dihydro-7-hydroxy-8-S-glutathionyl-benzo[a]pyrene hydrolase | Benzo[a]pyrene-cis-7,8-dihydrodiol + GSH <-> 7,8-Dihydro-7-hydroxy-8-S-glutathionyl-benzo[a]pyrene + H2O | cytosol | 2.5.1.18 | rpr:RP490 | -
(1S)-Hydroxy-(2S)-Glutathionyl-1,2-Dihydronaphthalene Glutathione-Lyase (Epoxide-Forming) | (1S,2R)-Naphthalene epoxide + GSH <-> (1S)-Hydroxy-(2S)-glutathionyl-1,2-dihydronaphthalene | cytosol | 2.5.1.18 | rpr:RP490 | -
S-(2,2-Dichloro-1-Hydroxy)Ethyl-Glutathione 2,2-Dichloroacetaldehyde-Lyase (Glutathione-Forming) | 2,2-Dichloroacetaldehyde + GSH <-> S-(2,2-Dichloro-1-hydroxy)ethyl glutathione | cytosol | 2.5.1.18 | rpr:RP490 | -
4,5-Dihydro-4-Hydroxy-5-S-Glutathionyl-Benzo[A]Pyrene Glutathione-Lyase (Epoxide-Forming) | Benzo[a]pyrene-4,5-oxide + GSH <-> 4,5-Dihydro-4-hydroxy-5-S-glutathionyl-benzo[a]pyrene | cytosol | 2.5.1.18 | rpr:RP490 | -
2-Bromoacetaldehyde:Glutathione S-(Formylmethyl)Transferase | 2-Bromoacetaldehyde + GSH <-> HBr + S-(Formylmethyl)glutathione + H+ | cytosol | 2.5.1.18 | rpr:RP490 | -
1,2-Dibromoethane:Glutathione Ethylenetransferase | 1,2-Dibromoethane + GSH <-> Glutathione episulfonium ion + H+ + 2 HBr | cytosol | 2.5.1.18 | rpr:RP490 | -
(1R)-Glutathionyl-(2R)-Hydroxy-1,2-Dihydronaphthalene Glutathione-Lyase (Epoxide-Forming) | GSH + (1S,2R)-Naphthalene epoxide <-> (1R)-Glutathionyl-(2R)-hydroxy-1,2-dihydronaphthalene | cytosol | 2.5.1.18 | rpr:RP490 | -
3,4-Dihydro-3-Hydroxy-4-S-Glutathionyl Bromobenzene Glutathione-Lyase (Epoxide-Forming) | Bromobenzene-3,4-oxide + GSH <-> 3,4-Dihydro-3-hydroxy-4-S-glutathionyl bromobenzene | cytosol | 2.5.1.18 | rpr:RP490 | -
1-Nitro-5-Glutathionyl-6-Hydroxy-5,6-Dihydronaphthalene Glutathione-Lyase (Epoxide-Forming) | GSH + 1-Nitronaphthalene-5,6-oxide <-> 1-Nitro-5-glutathionyl-6-hydroxy-5,6-dihydronaphthalene | cytosol | 2.5.1.18 | rpr:RP490 | -
(1R)-Hydroxy-(2R)-Glutathionyl-1,2-Dihydronaphthalene Glutathione-Lyase (Epoxide-Forming) | (1R,2S)-Naphthalene epoxide + GSH <-> (1R)-Hydroxy-(2R)-glutathionyl-1,2-dihydronaphthalene | cytosol | 2.5.1.18 | rpr:RP490 | -
1-Nitro-7-Glutathionyl-8-Hydroxy-7,8-Dihydronaphthalene Glutathione-Lyase (Epoxide-Forming) | GSH + 1-Nitronaphthalene-7,8-oxide <-> 1-Nitro-7-glutathionyl-8-hydroxy-7,8-dihydronaphthalene | cytosol | 2.5.1.18 | rpr:RP490 | -